Pathway: Pentose phosphate pathway - Rickettsia endosymbiont of Culicoides impunctatus
KEGG pathway rem00030
Organism: Rickettsia endosymbiont of Culicoides impunctatus (Prokaryotes > Bacteria > Alphaproteobacteria > Rickettsia)
Derived from the reference map by orthology, which does not show that the pathway is active here.
Only part of this genome's gene assignments is listed here.
Class: Metabolism > Carbohydrate metabolism

Pentose phosphate pathway, non-oxidative phase, fructose-6P => ribose-5P (module M00007, complete in this genome):
Step 1: D-Fructose 6-phosphate + D-Glyceraldehyde 3-phosphate <=> D-Erythrose 4-phosphate + D-Xylulose 5-phosphate (R01067, EC 2.2.1.1). Catalysed by transketolase: tkt (LF885_00025).
Step 2: D-Erythrose 4-phosphate + D-Fructose 6-phosphate <=> Sedoheptulose 7-phosphate + D-Glyceraldehyde 3-phosphate. Sedoheptulose 7-phosphate + D-Glyceraldehyde 3-phosphate <=> D-Erythrose 4-phosphate + D-Fructose 6-phosphate (R08575, EC 2.2.1.2). Catalysed by transaldolase: fsa (LF885_04760).
Step 3: Sedoheptulose 7-phosphate + D-Glyceraldehyde 3-phosphate <=> D-Ribose 5-phosphate + D-Xylulose 5-phosphate (R01641, EC 2.2.1.1). Catalysed by transketolase: tkt.
Step 4: D-Xylulose 5-phosphate <=> D-Ribulose 5-phosphate. D-Ribulose 5-phosphate <=> D-Xylulose 5-phosphate (R01529, EC 5.1.3.1). Catalysed by ribulose-phosphate 3-epimerase: rpe (LF885_00195).
Step 5: D-Ribulose 5-phosphate <=> D-Ribose 5-phosphate. D-Ribose 5-phosphate <=> D-Ribulose 5-phosphate (R01056, EC 5.3.1.6). Catalysed by ribose 5-phosphate isomerase B: rpiB (LF885_05100).

Pentose phosphate pathway (Pentose phosphate cycle) (module M00004, partly present):
Step 1: beta-D-Glucose 6-phosphate => D-Glucono-1,5-lactone 6-phosphate. Reaction R02736 or R10907.
Step 2: D-Glucono-1,5-lactone 6-phosphate => 6-Phospho-D-gluconate. Reaction R02035.
Step 3: 6-Phospho-D-gluconate => D-Ribulose 5-phosphate. Reaction R01528 or R10221.
Step 4: D-Ribulose 5-phosphate <=> D-Xylulose 5-phosphate. Reaction R01529 (rpe), as in step 4 of module M00007.
Step 5: From the product of step 3: D-Ribulose 5-phosphate <=> D-Ribose 5-phosphate. Reaction R01056 (rpiB), as in step 5 of module M00007.
Step 6: D-Ribose 5-phosphate + D-Xylulose 5-phosphate <=> Sedoheptulose 7-phosphate + D-Glyceraldehyde 3-phosphate. Reaction R01641 (tkt), as in step 3 of module M00007.
Step 7: Sedoheptulose 7-phosphate + D-Glyceraldehyde 3-phosphate <=> D-Erythrose 4-phosphate + D-Fructose 6-phosphate. Reaction R08575 (fsa), as in step 2 of module M00007.
Step 8: D-Erythrose 4-phosphate + D-Xylulose 5-phosphate <=> D-Fructose 6-phosphate + D-Glyceraldehyde 3-phosphate. Reaction R01067 (tkt), as in step 1 of module M00007.
Step 9: D-Fructose 6-phosphate <=> alpha-D-Glucose 6-phosphate. alpha-D-Glucose 6-phosphate <=> D-Fructose 6-phosphate (R13199, EC 5.3.1.9). Catalysed by glucose-6-phosphate isomerase: LF885_03320.
Step 10: alpha-D-Glucose 6-phosphate <=> beta-D-Glucose 6-phosphate (R02739, EC 5.3.1.9). Catalysed by glucose-6-phosphate isomerase: LF885_03320.

Further reactions:
  alpha-D-Glucose 6-phosphate <=> beta-D-Fructose 6-phosphate (R02740, EC 5.3.1.9). Catalysed by glucose-6-phosphate isomerase: LF885_03320.

Modules complete in this genome:
  Pentose phosphate pathway, non-oxidative phase, fructose-6P => ribose-5P (M00007)
